Carbon fixation in photosynthetic organisms - Lactococcus lactis subsp. lactis CV56
KEGG pathway llt00710
Organism: Lactococcus lactis subsp. lactis CV56 (Prokaryotes > Bacteria > Bacilli > Lactococcus)
Projected from a reference pathway through KEGG orthologs, so not all of it need apply to this organism.
Class: Metabolism > Energy metabolism

## Reductive pentose phosphate cycle (Calvin cycle) (module M00165, partly present)
(1) CO2 + D-Ribulose 1,5-bisphosphate => 3-Phospho-D-glycerate. Reaction R00024. No gene is listed for this step.
(2) 3-Phospho-D-glycerate => 3-Phospho-D-glyceroyl phosphate. ATP + 3-Phospho-D-glycerate <=> ADP + 3-Phospho-D-glyceroyl phosphate (R01512, EC 2.7.2.3). Catalysed by phosphoglycerate kinase: pgk (CVCAS_0226).
(3) 3-Phospho-D-glyceroyl phosphate => D-Glyceraldehyde 3-phosphate. D-Glyceraldehyde 3-phosphate + Orthophosphate + NAD+ <=> 3-Phospho-D-glyceroyl phosphate + NADH + H+ (R01061, EC 1.2.1.12). Catalysed by glyceraldehyde 3-phosphate dehydrogenase (phosphorylating): gapA (CVCAS_0468), gapB (CVCAS_2332).
(4) D-Glyceraldehyde 3-phosphate <=> Glycerone phosphate (R01015, EC 5.3.1.1). Catalysed by triosephosphate isomerase (TIM): tpiA (CVCAS_1105).
(5) D-Glyceraldehyde 3-phosphate + Glycerone phosphate => D-Fructose 1,6-bisphosphate. D-Fructose 1,6-bisphosphate <=> Glycerone phosphate + D-Glyceraldehyde 3-phosphate (R01068, EC 4.1.2.13). Catalysed by fructose-bisphosphate aldolase, class II: fbaA (CVCAS_1908).
(6) D-Fructose 1,6-bisphosphate => D-Fructose 6-phosphate. D-Fructose 1,6-bisphosphate + H2O <=> D-Fructose 6-phosphate + Orthophosphate (R00762, EC 3.1.3.11). Catalysed by fructose-1,6-bisphosphatase III: fbp (CVCAS_0238).
(7) D-Fructose 6-phosphate + D-Glyceraldehyde 3-phosphate <=> D-Erythrose 4-phosphate + D-Xylulose 5-phosphate (R01067, EC 2.2.1.1). Catalysed by transketolase: tkt (CVCAS_1533).
(8) D-Erythrose 4-phosphate + Glycerone phosphate => Sedoheptulose 1,7-bisphosphate. Sedoheptulose 1,7-bisphosphate <=> Glycerone phosphate + D-Erythrose 4-phosphate (R01829, EC 4.1.2.13). Catalysed by fructose-bisphosphate aldolase, class II: fbaA.
(9) From the product of step 7: D-Erythrose 4-phosphate + D-Fructose 6-phosphate => Sedoheptulose 7-phosphate + D-Glyceraldehyde 3-phosphate. Reaction R08575. No gene is listed for this step.
(10) From the product of step 8: Sedoheptulose 1,7-bisphosphate => Sedoheptulose 7-phosphate. Reaction R01845. No gene is listed for this step.
(11) Sedoheptulose 7-phosphate + D-Glyceraldehyde 3-phosphate <=> D-Ribose 5-phosphate + D-Xylulose 5-phosphate (R01641, EC 2.2.1.1). Catalysed by transketolase: tkt.
(12) D-Ribose 5-phosphate <=> D-Ribulose 5-phosphate (R01056, EC 5.3.1.6). Catalysed by ribose 5-phosphate isomerase A: rpiA (CVCAS_2318).
(13) From the product of step 11: D-Xylulose 5-phosphate => D-Ribulose 5-phosphate. D-Ribulose 5-phosphate <=> D-Xylulose 5-phosphate (R01529, EC 5.1.3.1). Catalysed by ribulose-phosphate 3-epimerase: rpe (CVCAS_1924).
(14) D-Ribulose 5-phosphate => D-Ribulose 1,5-bisphosphate. Reaction R01523. No gene is listed for this step.
